Methane metabolism in Bacillus subtilis subsp. subtilis str. 168
Subsystem of iBsu1147R (tibbdc/ECMpy), a genome-scale metabolic model of Bacillus subtilis subsp. subtilis str. 168. It holds 4 reactions and 7 genes.
The model file names no subsystems; reactions are grouped by the subsystem or pathway that their identifiers have in BiGG, VMH, KEGG or MetaCyc, so a group may be only a fragment of its pathway.

1. Putative formate dehydrogenase yrhE (EC 1.2.1.2);formate dehydrogenase, alpha subunit(BSU12160);formate dehydrogenase, alpha subunit(BSU18570);Formate dehydrogenase chain D (EC 1.2.1.2)(BSU36710) (FDH), EC 1.17.1.9
   Formate + NAD+ -> CO2 + NADH  (cytosol)
   Genes: yrhE or yjgC or yoaE or fdhD

2. 6-phospho-3-hexuloisomerase (R05339)
   D-arabino-3-Hexulose 6-phosphate <-> D-Fructose 6-phosphate  (cytosol)
   Genes: hxlB

3. Probable 2-phosphosulfolactate phosphatase (EC 3.1.3.71) (R05789)
   (2R)-O-Phospho-3-sulfolactate + H2O -> (2R)-3-Sulfolactate + H+ + Orthophosphate  (cytosol)
   Genes: slpH

4. Phosphosulfolactate synthase (EC 4.4.1.19) (R07476)
   (2R)-O-Phospho-3-sulfolactate <-> Phosphoenolpyruvate + Sulfite  (cytosol)
   Genes: slpS